Pathway: Fatty acid biosynthesis - Bacillus thuringiensis MC28
KEGG pathway btm00061
Organism: Bacillus thuringiensis MC28 (Prokaryotes > Bacteria > Bacilli > Bacillus)
Projected from a reference pathway through KEGG orthologs, so not all of it need apply to this organism.
Class: Metabolism > Lipid metabolism

Fatty acid biosynthesis, elongation (module M00083, complete in this genome)
1) Acetyl-[acyl-carrier protein] + Malonyl-[acyl-carrier protein] => Acetoacetyl-[acp]. Acetyl-[acyl-carrier protein] + Malonyl-[acyl-carrier protein] <=> Acetoacetyl-[acp] + CO2 + Acyl-carrier protein (R04355, EC 2.3.1.179). Catalysed by 3-oxoacyl-[acyl-carrier-protein] synthase II: MC28_0396, MC28_F190.
2) Acetoacetyl-[acp] <=> (3R)-3-Hydroxybutanoyl-[acyl-carrier protein]. (3R)-3-Hydroxybutanoyl-[acyl-carrier protein] + NADP+ <=> Acetoacetyl-[acp] + NADPH + H+ (R04533, EC 1.1.1.100). Catalysed by 3-oxoacyl-[acyl-carrier protein] reductase: MC28_4875, MC28_2468, yvaG (MC28_2521), MC28_3901, MC28_2956, MC28_3074, MC28_2704, MC28_F184, MC28_2343.
3) (3R)-3-Hydroxybutanoyl-[acyl-carrier protein] <=> But-2-enoyl-[acyl-carrier protein]. (3R)-3-Hydroxybutanoyl-[acyl-carrier protein] <=> But-2-enoyl-[acyl-carrier protein] + H2O (R04428, EC 4.2.1.59). Catalysed by 3-hydroxyacyl-[acyl-carrier-protein] dehydratase: fabZ (MC28_4515), MC28_2088, MC28_F186.
4) But-2-enoyl-[acyl-carrier protein] <=> Butyryl-[acp]. Butyryl-[acp] + NAD+ <=> But-2-enoyl-[acyl-carrier protein] + NADH + H+ (R04429, EC 1.3.1.9). Catalysed by enoyl-[acyl-carrier protein] reductase I: fabI (MC28_0442). Alternatively: Butyryl-[acp] + NADP+ <=> But-2-enoyl-[acyl-carrier protein] + NADPH + H+ (R04430, EC 1.3.1.10). Catalysed by enoyl-[acyl-carrier protein] reductase I: fabI.
5) Butyryl-[acp] + Malonyl-[acyl-carrier protein] => 3-Oxohexanoyl-[acp]. Butyryl-[acp] + Malonyl-[acyl-carrier protein] <=> 3-Oxohexanoyl-[acp] + CO2 + Acyl-carrier protein (R04952, EC 2.3.1.179). Catalysed by 3-oxoacyl-[acyl-carrier-protein] synthase II: MC28_0396, MC28_F190.
6) 3-Oxohexanoyl-[acp] <=> (3R)-3-Hydroxyhexanoyl-[acyl-carrier protein]. (3R)-3-Hydroxyhexanoyl-[acyl-carrier protein] + NADP+ <=> 3-Oxohexanoyl-[acp] + NADPH + H+ (R04953, EC 1.1.1.100). Catalysed by 3-oxoacyl-[acyl-carrier protein] reductase: MC28_4875, MC28_2468, yvaG, MC28_3901, MC28_2956, MC28_3074, MC28_2704, MC28_F184, MC28_2343.
7) (3R)-3-Hydroxyhexanoyl-[acyl-carrier protein] <=> trans-Hex-2-enoyl-[acp]. (3R)-3-Hydroxyhexanoyl-[acyl-carrier protein] <=> trans-Hex-2-enoyl-[acp] + H2O (R04954, EC 4.2.1.59). Catalysed by 3-hydroxyacyl-[acyl-carrier-protein] dehydratase: fabZ, MC28_2088, MC28_F186.
8) trans-Hex-2-enoyl-[acp] <=> Hexanoyl-[acp]. Hexanoyl-[acp] + NAD+ <=> trans-Hex-2-enoyl-[acp] + NADH + H+ (R04955, EC 1.3.1.9). Catalysed by enoyl-[acyl-carrier protein] reductase I: fabI. Alternatively: Hexanoyl-[acp] + NADP+ <=> trans-Hex-2-enoyl-[acp] + NADPH + H+ (R04956, EC 1.3.1.10). Catalysed by enoyl-[acyl-carrier protein] reductase I: fabI.
9) Hexanoyl-[acp] + Malonyl-[acyl-carrier protein] => 3-Oxooctanoyl-[acp]. Hexanoyl-[acp] + Malonyl-[acyl-carrier protein] <=> 3-Oxooctanoyl-[acp] + CO2 + Acyl-carrier protein (R04957, EC 2.3.1.179). Catalysed by 3-oxoacyl-[acyl-carrier-protein] synthase II: MC28_0396, MC28_F190.
10) 3-Oxooctanoyl-[acp] <=> (3R)-3-Hydroxyoctanoyl-[acyl-carrier protein]. (3R)-3-Hydroxyoctanoyl-[acyl-carrier protein] + NADP+ <=> 3-Oxooctanoyl-[acp] + NADPH + H+ (R04536, EC 1.1.1.100). Catalysed by 3-oxoacyl-[acyl-carrier protein] reductase: MC28_4875, MC28_2468, yvaG, MC28_3901, MC28_2956, MC28_3074, MC28_2704, MC28_F184, MC28_2343.
11) (3R)-3-Hydroxyoctanoyl-[acyl-carrier protein] <=> trans-Oct-2-enoyl-[acp]. (3R)-3-Hydroxyoctanoyl-[acyl-carrier protein] <=> trans-Oct-2-enoyl-[acp] + H2O (R04537, EC 4.2.1.59). Catalysed by 3-hydroxyacyl-[acyl-carrier-protein] dehydratase: fabZ, MC28_2088, MC28_F186.
12) trans-Oct-2-enoyl-[acp] <=> Octanoyl-[acp]. Octanoyl-[acp] + NAD+ <=> trans-Oct-2-enoyl-[acp] + NADH + H+ (R04958, EC 1.3.1.9). Catalysed by enoyl-[acyl-carrier protein] reductase I: fabI. Alternatively: Octanoyl-[acp] + NADP+ <=> trans-Oct-2-enoyl-[acp] + NADPH + H+ (R04959, EC 1.3.1.10). Catalysed by enoyl-[acyl-carrier protein] reductase I: fabI.
13) Octanoyl-[acp] + Malonyl-[acyl-carrier protein] => 3-Oxodecanoyl-[acp]. Octanoyl-[acp] + Malonyl-[acyl-carrier protein] <=> 3-Oxodecanoyl-[acp] + CO2 + Acyl-carrier protein (R04960, EC 2.3.1.179). Catalysed by 3-oxoacyl-[acyl-carrier-protein] synthase II: MC28_0396, MC28_F190.
14) 3-Oxodecanoyl-[acp] <=> (3R)-3-Hydroxydecanoyl-[acyl-carrier protein]. (3R)-3-Hydroxydecanoyl-[acyl-carrier protein] + NADP+ <=> 3-Oxodecanoyl-[acp] + NADPH (R04534, EC 1.1.1.100). Catalysed by 3-oxoacyl-[acyl-carrier protein] reductase: MC28_4875, MC28_2468, yvaG, MC28_3901, MC28_2956, MC28_3074, MC28_2704, MC28_F184, MC28_2343.
15) (3R)-3-Hydroxydecanoyl-[acyl-carrier protein] <=> trans-Dec-2-enoyl-[acp]. (3R)-3-Hydroxydecanoyl-[acyl-carrier protein] <=> trans-Dec-2-enoyl-[acp] + H2O (R04535, EC 4.2.1.59). Catalysed by 3-hydroxyacyl-[acyl-carrier-protein] dehydratase: fabZ, MC28_2088, MC28_F186.
16) trans-Dec-2-enoyl-[acp] <=> Decanoyl-[acp]. Decanoyl-[acp] + NAD+ <=> trans-Dec-2-enoyl-[acp] + NADH + H+ (R04961, EC 1.3.1.9). Catalysed by enoyl-[acyl-carrier protein] reductase I: fabI. Alternatively: Decanoyl-[acp] + NADP+ <=> trans-Dec-2-enoyl-[acp] + NADPH + H+ (R04962, EC 1.3.1.10). Catalysed by enoyl-[acyl-carrier protein] reductase I: fabI.
17) Decanoyl-[acp] + Malonyl-[acyl-carrier protein] => 3-Oxododecanoyl-[acp]. Decanoyl-[acp] + Malonyl-[acyl-carrier protein] <=> 3-Oxododecanoyl-[acp] + CO2 + Acyl-carrier protein (R04963, EC 2.3.1.179). Catalysed by 3-oxoacyl-[acyl-carrier-protein] synthase II: MC28_0396, MC28_F190.
18) 3-Oxododecanoyl-[acp] <=> (3R)-3-Hydroxydodecanoyl-[acyl-carrier protein]. (3R)-3-Hydroxydodecanoyl-[acyl-carrier protein] + NADP+ <=> 3-Oxododecanoyl-[acp] + NADPH + H+ (R04964, EC 1.1.1.100). Catalysed by 3-oxoacyl-[acyl-carrier protein] reductase: MC28_4875, MC28_2468, yvaG, MC28_3901, MC28_2956, MC28_3074, MC28_2704, MC28_F184, MC28_2343.
19) (3R)-3-Hydroxydodecanoyl-[acyl-carrier protein] <=> trans-Dodec-2-enoyl-[acp]. (3R)-3-Hydroxydodecanoyl-[acyl-carrier protein] <=> trans-Dodec-2-enoyl-[acp] + H2O (R04965, EC 4.2.1.59). Catalysed by 3-hydroxyacyl-[acyl-carrier-protein] dehydratase: fabZ, MC28_2088, MC28_F186.
20) trans-Dodec-2-enoyl-[acp] <=> Dodecanoyl-[acyl-carrier protein]. Dodecanoyl-[acyl-carrier protein] + NAD+ <=> trans-Dodec-2-enoyl-[acp] + NADH + H+ (R04724, EC 1.3.1.9). Catalysed by enoyl-[acyl-carrier protein] reductase I: fabI. Alternatively: Dodecanoyl-[acyl-carrier protein] + NADP+ <=> trans-Dodec-2-enoyl-[acp] + NADPH + H+ (R04725, EC 1.3.1.10). Catalysed by enoyl-[acyl-carrier protein] reductase I: fabI.
21) Dodecanoyl-[acyl-carrier protein] + Malonyl-[acyl-carrier protein] => 3-Oxotetradecanoyl-[acp]. Dodecanoyl-[acyl-carrier protein] + Malonyl-[acyl-carrier protein] <=> 3-Oxotetradecanoyl-[acp] + CO2 + Acyl-carrier protein (R04726, EC 2.3.1.179). Catalysed by 3-oxoacyl-[acyl-carrier-protein] synthase II: MC28_0396, MC28_F190.
22) 3-Oxotetradecanoyl-[acp] <=> (3R)-3-Hydroxytetradecanoyl-[acyl-carrier protein]. (3R)-3-Hydroxytetradecanoyl-[acyl-carrier protein] + NADP+ <=> 3-Oxotetradecanoyl-[acp] + NADPH + H+ (R04566, EC 1.1.1.100). Catalysed by 3-oxoacyl-[acyl-carrier protein] reductase: MC28_4875, MC28_2468, yvaG, MC28_3901, MC28_2956, MC28_3074, MC28_2704, MC28_F184, MC28_2343.
23) (3R)-3-Hydroxytetradecanoyl-[acyl-carrier protein] <=> trans-Tetradec-2-enoyl-[acp]. (3R)-3-Hydroxytetradecanoyl-[acyl-carrier protein] <=> trans-Tetradec-2-enoyl-[acp] + H2O (R04568, EC 4.2.1.59). Catalysed by 3-hydroxyacyl-[acyl-carrier-protein] dehydratase: fabZ, MC28_2088, MC28_F186.
24) trans-Tetradec-2-enoyl-[acp] <=> Tetradecanoyl-[acp]. Tetradecanoyl-[acp] + NAD+ <=> trans-Tetradec-2-enoyl-[acp] + NADH + H+ (R04966, EC 1.3.1.9). Catalysed by enoyl-[acyl-carrier protein] reductase I: fabI. Alternatively: Tetradecanoyl-[acp] + NADP+ <=> trans-Tetradec-2-enoyl-[acp] + NADPH + H+ (R04967, EC 1.3.1.10). Catalysed by enoyl-[acyl-carrier protein] reductase I: fabI.
25) Tetradecanoyl-[acp] + Malonyl-[acyl-carrier protein] => 3-Oxohexadecanoyl-[acp]. Tetradecanoyl-[acp] + Malonyl-[acyl-carrier protein] <=> 3-Oxohexadecanoyl-[acp] + CO2 + Acyl-carrier protein (R04968, EC 2.3.1.179). Catalysed by 3-oxoacyl-[acyl-carrier-protein] synthase II: MC28_0396, MC28_F190.
26) 3-Oxohexadecanoyl-[acp] <=> (3R)-3-Hydroxypalmitoyl-[acyl-carrier protein]. (3R)-3-Hydroxypalmitoyl-[acyl-carrier protein] + NADP+ <=> 3-Oxohexadecanoyl-[acp] + NADPH + H+ (R04543, EC 1.1.1.100). Catalysed by 3-oxoacyl-[acyl-carrier protein] reductase: MC28_4875, MC28_2468, yvaG, MC28_3901, MC28_2956, MC28_3074, MC28_2704, MC28_F184, MC28_2343.
27) (3R)-3-Hydroxypalmitoyl-[acyl-carrier protein] <=> trans-Hexadec-2-enoyl-[acp]. (3R)-3-Hydroxypalmitoyl-[acyl-carrier protein] <=> trans-Hexadec-2-enoyl-[acp] + H2O (R04544, EC 4.2.1.59). Catalysed by 3-hydroxyacyl-[acyl-carrier-protein] dehydratase: fabZ, MC28_2088, MC28_F186.
28) trans-Hexadec-2-enoyl-[acp] <=> Hexadecanoyl-[acp]. Hexadecanoyl-[acp] + NAD+ <=> trans-Hexadec-2-enoyl-[acp] + NADH + H+ (R04969, EC 1.3.1.9). Catalysed by enoyl-[acyl-carrier protein] reductase I: fabI. Alternatively: Hexadecanoyl-[acp] + NADP+ <=> trans-Hexadec-2-enoyl-[acp] + NADPH + H+ (R04970, EC 1.3.1.10). Catalysed by enoyl-[acyl-carrier protein] reductase I: fabI.

Fatty acid biosynthesis, initiation (module M00082, partly present)
1) Acetyl-CoA <=> Malonyl-CoA. ATP + Acetyl-CoA + HCO3- <=> ADP + Orthophosphate + Malonyl-CoA (R00742, EC 6.4.1.2). Catalysed by acetyl-CoA carboxylase, biotin carboxylase subunit: MC28_3476; acetyl-CoA carboxylase carboxyl transferase subunit beta: accD (MC28_3879); acetyl-CoA carboxylase biotin carboxyl carrier protein: MC28_1731.
2) Malonyl-CoA => Malonyl-[acyl-carrier protein]. Malonyl-CoA + Acyl-carrier protein <=> CoA + Malonyl-[acyl-carrier protein] (R01626, EC 2.3.1.39). Catalysed by [acyl-carrier-protein] S-malonyltransferase: MC28_3075.
3) From the substrate of step 1: Acetyl-CoA => Acetyl-[acyl-carrier protein]. Reaction R01624. No gene is listed for this step.
4) Acetyl-[acyl-carrier protein] + Malonyl-[acyl-carrier protein] => Acetoacetyl-[acp]. Reaction R04355 (MC28_0396, MC28_F190), as in step 1 of module M00083.
- Alternative to steps 3-4: Acetyl-CoA + Malonyl-[acyl-carrier protein] => Acetoacetyl-[acp]. Acetyl-CoA + Malonyl-[acyl-carrier protein] <=> Acetoacetyl-[acp] + CoA + CO2 (R10707, EC 2.3.1.180). Catalysed by 3-oxoacyl-[acyl-carrier-protein] synthase III: fabH1 (MC28_0395), fabH2 (MC28_1014), MC28_2371.

Further reactions
- Hexadecanoic acid => Palmitoyl-CoA. ATP + Hexadecanoic acid + CoA <=> AMP + Palmitoyl-CoA + Diphosphate (R01280, EC 6.2.1.3). Catalysed by long-chain-fatty-acid---CoA ligase: MC28_0326, MC28_3804, MC28_G061.
- Acyl-[acyl-carrier protein] + Malonyl-[acyl-carrier protein] => 3-Oxoacyl-[acyl-carrier protein]. Acyl-[acyl-carrier protein] + Malonyl-[acyl-carrier protein] <=> 3-Oxoacyl-[acyl-carrier protein] + CO2 + Acyl-carrier protein (R02768, EC 2.3.1.179). Catalysed by 3-oxoacyl-[acyl-carrier-protein] synthase II: MC28_0396, MC28_F190.
- 3-Oxoacyl-[acyl-carrier protein] <=> (3R)-3-Hydroxyacyl-[acyl-carrier protein]. (3R)-3-Hydroxyacyl-[acyl-carrier protein] + NADP+ <=> 3-Oxoacyl-[acyl-carrier protein] + NADPH + H+ (R02767, EC 1.1.1.100). Catalysed by 3-oxoacyl-[acyl-carrier protein] reductase: MC28_4875, MC28_2468, yvaG, MC28_3901, MC28_2956, MC28_3074, MC28_2704, MC28_F184, MC28_2343.
- (3R)-3-Hydroxyacyl-[acyl-carrier protein] <=> trans-2,3-Dehydroacyl-[acyl-carrier protein]. (3R)-3-Hydroxyacyl-[acyl-carrier protein] <=> trans-2,3-Dehydroacyl-[acyl-carrier protein] + H2O (R10208, EC 4.2.1.59). Catalysed by 3-hydroxyacyl-[acyl-carrier-protein] dehydratase: fabZ, MC28_2088, MC28_F186.
- trans-2,3-Dehydroacyl-[acyl-carrier protein] <=> Acyl-[acyl-carrier protein]. Acyl-[acyl-carrier protein] + NAD+ <=> trans-2,3-Dehydroacyl-[acyl-carrier protein] + NADH + H+ (R01403, EC 1.3.1.9). Catalysed by enoyl-[acyl-carrier protein] reductase I: fabI.
- trans-2,3-Dehydroacyl-[acyl-carrier protein] <=> Acyl-[acyl-carrier protein]. Acyl-[acyl-carrier protein] + NADP+ <=> trans-2,3-Dehydroacyl-[acyl-carrier protein] + NADPH + H+ (R01404, EC 1.3.1.10). Catalysed by enoyl-[acyl-carrier protein] reductase I: fabI.
- Hexadecanoyl-[acp] + Malonyl-[acyl-carrier protein] => 3-Oxostearoyl-[acp]. Hexadecanoyl-[acp] + Malonyl-[acyl-carrier protein] <=> 3-Oxostearoyl-[acp] + Acyl-carrier protein + CO2 (R07762, EC 2.3.1.179). Catalysed by 3-oxoacyl-[acyl-carrier-protein] synthase II: MC28_0396, MC28_F190.
- 3-Oxostearoyl-[acp] <=> (3R)-3-Hydroxyoctadecanoyl-[acyl-carrier protein]. 3-Oxostearoyl-[acp] + NADPH + H+ <=> (3R)-3-Hydroxyoctadecanoyl-[acyl-carrier protein] + NADP+ (R07763, EC 1.1.1.100). Catalysed by 3-oxoacyl-[acyl-carrier protein] reductase: MC28_4875, MC28_2468, yvaG, MC28_3901, MC28_2956, MC28_3074, MC28_2704, MC28_F184, MC28_2343.
- (3R)-3-Hydroxyoctadecanoyl-[acyl-carrier protein] <=> (2E)-Octadecenoyl-[acp]. (3R)-3-Hydroxyoctadecanoyl-[acyl-carrier protein] <=> (2E)-Octadecenoyl-[acp] + H2O (R07764, EC 2.3.1.-, 4.2.1.-). Catalysed by 3-hydroxyacyl-[acyl-carrier-protein] dehydratase: fabZ, MC28_2088, MC28_F186.
- (2E)-Octadecenoyl-[acp] <=> Octadecanoyl-[acyl-carrier protein]. (2E)-Octadecenoyl-[acp] + NADH + H+ <=> Octadecanoyl-[acyl-carrier protein] + NAD+ (R07765, EC 1.3.1.9). Catalysed by enoyl-[acyl-carrier protein] reductase I: fabI.
- Long-chain fatty acid => Long-chain acyl-CoA. ATP + Long-chain fatty acid + CoA <=> AMP + Diphosphate + Long-chain acyl-CoA (R00390, EC 6.2.1.3). Catalysed by long-chain-fatty-acid---CoA ligase: MC28_0326, MC28_3804, MC28_G061.

Other genes on the map
- acpP (MC28_3073): acyl carrier protein [K02078]
- MC28_F185: Acyl carrier protein [K02078]

Modules complete in this genome
- beta-Oxidation, acyl-CoA synthesis (M00086)
- Fatty acid biosynthesis, elongation (M00083)
